One subsystem of Path2Models BMID000000141875, a genome-scale metabolic model of Pseudomonas putida (strain KT2440): 24 reactions and 28 genes.
The model assigns no subsystems; reactions are grouped by the KEGG pathway of their KEGG reaction, so a group may be only a fragment of its pathway. Arrows are two-way because the pipeline did not curate directions.

1. alpha-D-Glucose 6-phosphate ketol-isomerase, EC 5.3.1.9
   beta-D-fructofuranose 6-phosphate(2-) <-> alpha-D-glucose 6-phosphate(2-)  (intracellular)
   Genes: PP_1808 or PP_4701 or MetaCyc_GIXO_1853_MONOMER or MetaCyc_GIXO_4793_MONOMER

2. alpha-D-Glucose 1-phosphate 1,6-phosphomutase, EC 5.4.2.10, 5.4.2.2, 5.4.2.5, 5.4.2.6, 5.4.2.8
   alpha-D-glucose 6-phosphate(2-) <-> alpha-D-glucose 1-phosphate(2-)  (intracellular)
   Genes: PP_1777 or PP_3578 or PP_5288 or MetaCyc_GIXO_3654_MONOMER

3. UTP:alpha-D-glucose-1-phosphate uridylyltransferase, EC 2.7.7.9
   H(+) + diphosphate(3-) + UDP-D-glucose(2-) <-> H(+) + UTP (3-) + alpha-D-glucose 1-phosphate(2-)  (intracellular)
   Genes: PP_3821 or MetaCyc_GIXO_3897_MONOMER

4. UDP-glucose glucophosphohydrolase, EC 3.6.1.45, 3.6.1.8, 3.6.1.9
   H2O + UDP-D-glucose(2-) <-> 2 H(+) + UMP(2-) + alpha-D-glucose 1-phosphate(2-)  (intracellular)
   Genes: PP_1657

5. 1,4-alpha-D-Glucan:orthophosphate alpha-D-glucosyltransferase, EC 2.4.1.1
   linear maltodextrin + alpha-D-glucose 1-phosphate(2-) <-> starch + phosphate  (intracellular)
   Genes: PP_5041

6. 1,4-alpha-D-Glucan:1,4-alpha-D-glucan 6-alpha-D-(1,4-alpha-D-glucano)-transferase, EC 2.4.1.18
   linear maltodextrin <-> starch  (intracellular)
   Genes: PP_4058

7. 1,4-alpha-D-Glucan glucanohydrolase, EC 3.2.1.1
   starch <-> starch + H2O  (intracellular)
   Genes: PP_4059

8. R09995
   alpha,alpha-trehalose <-> starch  (intracellular)
   Genes: PP_4051 or PP_4053 or PP_4055

9. ATP:alpha-D-glucose-1-phosphate adenylyltransferase, EC 2.7.7.27
   H(+) + ATP + alpha-D-glucose 1-phosphate(2-) <-> diphosphate(3-) + ADP-D-glucose  (intracellular)

10. ADP-glucose:1,4-alpha-D-glucan 4-alpha-D-glucosyltransferase, EC 2.4.1.21
   linear maltodextrin + ADP <-> ADP-D-glucose + linear maltodextrin  (intracellular)
   Genes: PP_4050

11. 1,4-alpha-D-Glucan:1,4-alpha-D-glucan 4-alpha-D-glycosyltransferase, EC 2.4.1.25
   maltose <-> D-glucopyranose + linear maltodextrin  (intracellular)
   Genes: PP_4052

12. alpha-maltose 1-phosphate:(1->4)-alpha-D-glucan 4-alpha-D-maltosyltransferase, EC 2.4.99.16
   linear maltodextrin + phosphate <-> alpha-maltose 1-phosphate + linear maltodextrin  (intracellular)
   Genes: PP_4060

13. ADP-glucose: D-glucose 1-alpha-D-glucosyltransferase, EC 2.4.1.245
   H(+) + alpha,alpha-trehalose + ADP <-> D-glucopyranose + ADP-D-glucose  (intracellular)
   Genes: MetaCyc_GIXO_2994_MONOMER or MetaCyc_GIXO_4138_MONOMER

14. ATP:alpha-D-glucose 6-phosphotransferase, EC 2.7.1.1, 2.7.1.2
   H(+) + alpha-D-glucose 6-phosphate(2-) + ADP <-> ATP + alpha-D-glucose  (intracellular)
   Genes: PP_1011

15. D-Glucoside glucohydrolase, EC 3.2.1.21
   H2O + D-glucoside <-> a primary alcohol + alpha-D-glucose  (intracellular)
   Genes: PP_1403

16. maltose glucohydrolase, EC 3.2.1.20
   maltose + H2O <-> 2 alpha-D-glucose  (intracellular)
   Genes: PP_4052

17. alpha-D-Glucose 6-phosphate phosphohydrolase, EC 3.1.3.9
   H2O + alpha-D-glucose 6-phosphate(2-) <-> phosphate + alpha-D-glucose  (intracellular)
   Genes: PP_1011

18. Maltose alpha-D-glucosylmutase, EC 5.4.99.16, 5.4.99.6
   alpha,alpha-trehalose <-> maltose  (intracellular)
   Genes: PP_4059

19. beta-D-Glucose 1-phosphate 1,6-phosphomutase, EC 5.4.2.6
   beta-D-glucose 1-phosphate(2-) <-> beta-D-glucose 6-phosphate(2-)  (intracellular)

20. UDP-glucose:NAD+ 6-oxidoreductase, EC 1.1.1.22
   H2O + UDP-D-glucose(2-) + 2 NAD(+) <-> 3 H(+) + 2 NADH(2-) + UDP-alpha-D-glucuronate(3-)  (intracellular)
   Genes: PP_2926 or MetaCyc_GIXO_3002_MONOMER

21. 1,4-beta-D-Glucan glucohydrolase, EC 3.2.1.21
   H2O + Cellulose <-> beta-D-glucose + Cellulose  (intracellular)
   Genes: PP_1403

22. cellobiose glucohydrolase, EC 3.2.1.21
   H2O + cellobiose <-> 2 beta-D-glucose  (intracellular)
   Genes: PP_1403

23. 1,4-(1,3;1,4)-beta-D-Glucan 4-glucanohydrolase, EC 3.2.1.4, 3.2.1.91
   H2O + Cellulose <-> cellobiose + Cellulose  (intracellular)
   Genes: PP_2637

24. UDP-glucose:glycogen 4-alpha-D-glucosyltransferase, EC 2.4.1.12
   UDP + Cellulose <-> UDP-D-glucose(2-) + Cellulose  (intracellular)
   Genes: PP_2635

Subsystem: Starch and sucrose metabolism